One subsystem of C_acetobutylicum (DriesClose/Validation-PaRMMoSaHN), a genome-scale metabolic model of an organism or community that the file does not name: 4 reactions and 2 genes.

reaction | equation | compartment | EC | gene rule | PMID
S-adenosyl-L-methionine carboxy-lyase [(5-deoxy-5-adenosyl)(3-aminopropyl)methylsulfonium-forming] | H+ + S-Adenosyl-L-methionine → CO2 + S-Adenosylmethioninamine | cytosol | 4.1.1.50 | BCPNCO_13240 | -
S-Adenosylmethioninamine:putrescine 3-aminopropyltransferase | S-Adenosylmethioninamine + Putrescine ⇌ H+ + 5-Methylthioadenosine + Spermidine | cytosol | 2.5.1.16 | BCPNCO_13245 | -
S-adenosylmethioninamine:spermidine 3-aminopropyltransferase | S-Adenosylmethioninamine + Spermidine ⇌ H+ + 5-Methylthioadenosine + Spermine | cytosol | 2.5.1.16 | BCPNCO_13245 | -
S-adenosylmethioninamine:cadaverine 3-aminopropyltransferase | S-Adenosylmethioninamine + Cadaverine ⇌ H+ + 5-Methylthioadenosine + Aminopropylcadaverine | cytosol | 2.5.1.16 | BCPNCO_13245 | -

Subsystem: spermidine biosynthesis I